One subsystem of Arnold2014_fum2_Cold_Loopless_Cyclic (HAHerrmann/FluxSamplingCol0Fum2), a genome-scale metabolic model of Arabidopsis thaliana: 7 reactions and 17 genes.

1. Thr aldolase, EC 4.1.2.5
   Threonine => Acetaldehyde + Glycine  (cytosol)
   Genes: THA1 [AT1G08630]

2. ACD oxidoreductase, EC 1.2.1.3
   NAD+ + Acetaldehyde + H2O, water => NADH + H+, proton + Acetate  (cytosol)
   Genes: ALDH22A1 [AT3G66658] or ALDH2C4 [AT3G24503] or ALDH3F1 [AT4G36250] or ALDH3H1 [AT1G44170] or ALDH7B4 [AT1G54100]

3. Catalase, EC 1.11.1.6
   2 Hydrogen peroxide => 2 H2O, water + O2, oxygen  (chloroplast)
   Genes: 4*(CAT3 [AT1G20620] or CAT1 [AT1G20630] or CAT2 [AT4G35090])

4. GCA oxidase, EC 1.1.3.15
   Glycolate + O2, oxygen => Glyoxylate + Hydrogen peroxide  (chloroplast)
   Genes: GOX1 [AT3G14420] or GOX2 [AT3G14415]

5. Ser:GLX aminotransferase, EC 2.6.1.45
   Glyoxylate + Serine => Hydroxypyruvate + Glycine  (chloroplast)
   Genes: 2*(AGT [AT2G13360] Closed in the default model.

6. GCEA dehydrogenase, EC 1.1.1.29
   NADH + H+, proton + Hydroxypyruvate => NAD+ + Glycerate  (chloroplast)
   Genes: HPR [AT1G68010] Closed in the default model.

7. Glu:GLX aminotransferase, EC 2.6.1.4
   Glyoxylate + Glutamate => alpha-Ketoglutarate, 2-Oxoglutarate + Glycine  (chloroplast)
   Genes: GGT1 [AT1G23310] or AOAT2 [AT1G70580]

Genes: THA1, ALDH22A1, ALDH2C4, ALDH3F1, ALDH3H1, ALDH7B4, GOX1, GOX2, 4*, CAT3, CAT1, CAT2, 2*, AGT, HPR, GGT1, AOAT2

Subsystem: glycine synthesis